A KEGG organism pathway
Organism: Neurospora tetrasperma (Eukaryotes > Fungi > Ascomycetes > Sordariomycetes)
The steps and any description are KEGG's general ones. This genome's genes are matched to them by orthology.

## Reactions
* Catechol => cis,cis-Muconate. Catechol + Oxygen <=> cis,cis-Muconate (R00817, EC 1.13.11.1). Catalysed by catechol 1,2-dioxygenase: NEUTE1DRAFT_81593 (NEUTE1DRAFT81593), NEUTE1DRAFT_87731 (NEUTE1DRAFT87731).
* 4-Methylcatechol => 3-Methyl-cis,cis-hexadienedioate. 4-Methylcatechol + Oxygen <=> 3-Methyl-cis,cis-hexadienedioate (R05299, EC 1.13.11.1). Catalysed by catechol 1,2-dioxygenase: NEUTE1DRAFT_81593, NEUTE1DRAFT_87731.
* Benzoate => 4-Hydroxybenzoate. Benzoate + [Reduced NADPH---hemoprotein reductase] + Oxygen <=> 4-Hydroxybenzoate + [Oxidized NADPH---hemoprotein reductase] + H2O (R01295, EC 1.14.14.92). Catalysed by benzoate 4-monooxygenase: NEUTE1DRAFT_98143 (NEUTE1DRAFT98143).
* epsilon-Caprolactone => 6-Hydroxyhexanoic acid. epsilon-Caprolactone + H2O <=> 6-Hydroxyhexanoic acid (R03751, EC 3.1.1.17). Catalysed by gluconolactonase: NEUTE1DRAFT_53848 (NEUTE1DRAFT53848).
* 6-Hydroxyhexanoic acid => Adipate semialdehyde. 6-Hydroxyhexanoic acid + NADP+ <=> Adipate semialdehyde + NADPH + H+ (R05231, EC 1.1.1.2). Catalysed by alcohol dehydrogenase (NADP+): NEUTE1DRAFT_63362 (NEUTE1DRAFT63362), NEUTE1DRAFT_68571 (NEUTE1DRAFT68571), NEUTE1DRAFT_83201 (NEUTE1DRAFT83201).
* 2,4-Dichlorophenoxyacetate => 2,4-Dichlorophenol. 2,4-Dichlorophenoxyacetate + 2-Oxoglutarate + Oxygen <=> 2,4-Dichlorophenol + Glyoxylate + Succinate + CO2 (R05419, EC 1.14.11.-). Catalysed by 2,4-dichlorophenoxyacetate dioxygenase: NEUTE1DRAFT_15555 (NEUTE1DRAFT15555).
* 4-Chlorophenoxyacetate => 4-Chlorophenol. 4-Chlorophenoxyacetate + 2-Oxoglutarate + Oxygen <=> 4-Chlorophenol + Glyoxylate + Succinate + CO2 (R05493, EC 1.14.11.-). Catalysed by 2,4-dichlorophenoxyacetate dioxygenase: NEUTE1DRAFT_15555.
* 1-Hydroxymethylnaphthalene => 1-Naphthaldehyde. 1-Hydroxymethylnaphthalene + NAD+ <=> 1-Naphthaldehyde + NADH + H+ (R06917, EC 1.1.1.1). Catalysed by S-(hydroxymethyl)glutathione dehydrogenase / alcohol dehydrogenase: NEUTE1DRAFT_115811 (NEUTE1DRAFT115811); alcohol dehydrogenase, propanol-preferring: NEUTE1DRAFT_52182 (NEUTE1DRAFT52182), NEUTE1DRAFT_95282 (NEUTE1DRAFT95282).
* (2-Naphthyl)methanol => 2-Naphthaldehyde. (2-Naphthyl)methanol + NAD+ <=> 2-Naphthaldehyde + NADH + H+ (R06927, EC 1.1.1.1). Catalysed by S-(hydroxymethyl)glutathione dehydrogenase / alcohol dehydrogenase: NEUTE1DRAFT_115811; alcohol dehydrogenase, propanol-preferring: NEUTE1DRAFT_52182, NEUTE1DRAFT_95282.

Name of this pathway: Degradation of aromatic compounds - Neurospora tetrasperma
KEGG pathway nte01220
Class: Pathway map

Microorganisms are known to be capable of degrading diverse chemical substances including man-made chemicals in the environment that are mostly aromatic compounds. This diagram illustrates combination patterns of reaction modules for biodegradation of aromatic compounds, consisting of three main types of ring dihydroxylation modules, followed by meta- or ortho-cleavage modules, together with an optional preprocessing module for converting methyl group to carboxyl group on the aromatic ring.
